One subsystem of SRR9275246.asm1 (Gibbons-Lab/2021_microbiome_course_data), a genome-scale metabolic model of an organism or community that the file does not name: 6 reactions and 3 genes.
The model file names no subsystems; reactions are grouped by the subsystem or pathway that their identifiers have in BiGG, VMH, KEGG or MetaCyc, so a group may be only a fragment of its pathway.

1. 6-phospho-beta-galactosidase
   H2O + Lactose-6-phosphate <=> D-Galactose 6-phosphate + Beta-D-Glucose  (cytosol)
   Genes: k141_25_8

2. ATP D-glucose 6-phosphotransferase
   ATP + Beta-D-Glucose => ADP + Beta D glucose 6 phosphate + H+  (cytosol)
   Genes: k141_24_68

3. Arbutin 6-phosphate glucohydrolase
   Arbutin 6-phosphate + H2O => Beta D glucose 6 phosphate + Hydroquinone  (cytosol)
   Genes: k141_25_8

4. Acetolactate decarboxylase, EC 4.1.1.5
   (S)-2-Acetolactate + H+ => R Acetoin + CO2  (cytosol)
   Genes: k141_19_75

5. Gluconokinase
   ATP + D-Gluconate => 6-Phospho-D-gluconate + ADP + H+  (cytosol)

6. Hexokinase (D-glucose:ATP)
   ATP + D-Glucose => ADP + D-Glucose 6-phosphate + H+  (cytosol)
   Genes: k141_24_68

Subsystem: Carbohydrate Metabolism